AGORA2 Escherichia coli BCE011 MS 01: Glutamate metabolism
Organism: Escherichia coli BCE011 MS 01
12 reactions and 22 genes.

1. D-Glutamate hydro-lyase (cyclizing) (GLUHL)
   D-Glutamate <=> 5-Oxo-D-proline + H2O  (cytosol)
   Genes: ECBCE011MS01_RS13465

2. glutamate racemase (GLUR), EC 5.1.1.3
   D-Glutamate <=> L-glutamate  (cytosol)
   Genes: 1116114.3.4101.peg
   MetaNetX MNXR31606

3. 4-aminobutyrate transaminase (ABTAr), EC 2.6.1.19
   4-Aminobutanoate + 2-Oxoglutarate <=> L-glutamate + Succinic semialdehyde  (cytosol)
   Genes: ECBCE011MS01_RS06730 or ECBCE011MS01_RS13685
   MetaNetX MNXR30569

4. L-Alanine Transaminase (ALATA_L), EC 2.6.1.2
   2-Oxoglutarate + L-alanine <=> L-glutamate + Pyruvate  (cytosol)
   Genes: 1116114.3.2356.peg
   Rhea 19456; KEGG R00258; MetaNetX MNXR95698

5. ATP:L-glutamate 1-phosphotransferase (G1PT)
   ATP + L-glutamate + H+ <=> ADP + L-Glutamyl 1-phosphate  (cytosol)
   Genes: ECBCE011MS01_RS15070 or WP_000111269.1

6. Glutamine Synthetase (GLNS), EC 6.3.1.2
   ATP + L-glutamate + Ammonium => ADP + L-glutamine + H+ + phosphate  (cytosol)
   Genes: 1116114.3.3994_18.peg
   Rhea 16172; KEGG R00253; MetaNetX MNXR100024

7. glutaminase (GLUN), EC 1.4.1.13, 1.4.7.1, 3.5.1.2, 3.5.1.38, 4.3.3.6, 6.3.4.2, 6.3.5.2, 6.3.5.4, 6.3.5.5
   L-glutamine + H2O => L-glutamate + Ammonium  (cytosol)
   Genes: 1116114.3.1516.peg or 1116114.3.516.peg
   Rhea 15892; KEGG R00256; MetaNetX MNXR100030

8. Glutamate Decarboxylase (GLUDC), EC 4.1.1.15
   L-glutamate + H+ => 4-Aminobutanoate + CO2  (cytosol)
   Genes: ECBCE011MS01_RS18575 or (WP_001300904.1 or WP_001414467.1)
   Rhea 17788; KEGG R00261; MetaNetX MNXR95942

9. L-Glutamate:NADP+ oxidoreductase (transaminating) (GLUOX), EC 1.4.1.13
   2 L-glutamate + NADP+ <=> 2-Oxoglutarate + L-glutamine + H+ + NADPH  (cytosol)
   Genes: ECBCE011MS01_RS17030 and (ECBCE011MS01_RS17035 or ECBCE011MS01_RS13525)
   MetaNetX MNXR31609

10. glutamate synthase (NADH2) (GLUSx), EC 1.4.1.13
   2-Oxoglutarate + L-glutamine + H+ + NADH => 2 L-glutamate + NAD+  (cytosol)
   Genes: 1116114.3.2515_2.peg or 1116114.3.2516_2.peg or 1116114.3.3357_1.peg or 1116114.3.3358_2.peg or 1116114.3.4665_2.peg
   MetaNetX MNXR31608

11. 1-pyrroline-5-carboxylate dehydrogenase (P5CD), EC 1.5.1.12
   1-Pyrroline-5-carboxylate + 2 H2O + NAD+ => L-glutamate + H+ + NADH  (cytosol)
   Genes: ECBCE011MS01_RS05250
   MetaNetX MNXR69619

12. 1-pyrroline-5-carboxylate dehydrogenase (PUTA3), EC 1.5.1.12
   L-Glutamate 5-semialdehyde + H2O + NAD+ => L-glutamate + 2 H+ + NADH  (cytosol)
   Genes: ECBCE011MS01_RS05250
   MetaNetX MNXR32297

Genes: ECBCE011MS01_RS06730, ECBCE011MS01_RS13685, 1116114.3.2356.peg, ECBCE011MS01_RS15070, WP_000111269.1, 1116114.3.3994_18.peg, ECBCE011MS01_RS18575, WP_001300904.1, WP_001414467.1, ECBCE011MS01_RS13465, 1116114.3.1516.peg, 1116114.3.516.peg, ECBCE011MS01_RS17030, ECBCE011MS01_RS17035, ECBCE011MS01_RS13525, 1116114.3.4101.peg, 1116114.3.2515_2.peg, 1116114.3.2516_2.peg, 1116114.3.3357_1.peg, 1116114.3.3358_2.peg, 1116114.3.4665_2.peg, ECBCE011MS01_RS05250